823.3332 (emmamglass/ProbioticsAndWomensHealth): Starch and sucrose metabolism
Organism: Parabacteroides distasonis
14 reactions and 41 genes.
The model file names no subsystems; reactions are grouped by the subsystem or pathway that their identifiers have in BiGG, VMH, KEGG or MetaCyc, so a group may be only a fragment of its pathway.
The model names genes by KEGG entries, such as osp:Odosp_0296. These are probably homologs, not this organism's own genes.

1. 1,4-alpha-D-Glucan:orthophosphate alpha-D-glucosyltransferase (rxn31426_c), EC 2.4.1.1
   Glucose-1-phosphate + Amylose ⇌ Phosphate + Starch  (cytosol)
   Genes: osp:Odosp_0296 or parc:CI960_15645 or pdi:BDI_0003 or parc:CI960_07305 or parc:CI960_00595

2. beta-D-Glucose 1-phosphate 1,6-phosphomutase (rxn01967_c), EC 5.4.2.6
   beta-D-Glucose 1-phosphate ⇌ beta-D-Glucose 6-phosphate  (cytosol)
   Genes: osp:Odosp_1467 or dys:G7050_16085

3. D-Glucoside glucohydrolase (rxn06403_c), EC 3.2.1.21
   D-Glucoside + H2O ⇌ ROH + D-Glucose  (cytosol)
   Genes: pdi:BDI_3067 or parc:CI960_13190 or pdi:BDI_3104 or bis:DXK01_002960 or dori:FH5T_00890 or pdi:BDI_1208 or salh:HMF8227_00894 or parc:CI960_18370 or mfol:DXT68_14260 or parc:CI960_21530 or bvs:BARVI_10635 or cja:CJA_1140 or bfs:BF9343_2818

4. Cellobiose Glucohydrolase (rxn33580_c), EC 3.2.1.21
   CELB + H2O ⇌ 2 beta-D-Glucose  (cytosol)
   Genes: pdi:BDI_3067 or parc:CI960_13190 or pdi:BDI_3104 or bis:DXK01_002960 or dori:FH5T_00890 or pdi:BDI_1208 or salh:HMF8227_00894 or parc:CI960_18370 or mfol:DXT68_14260 or parc:CI960_21530 or bvs:BARVI_10635 or cja:CJA_1140 or bfs:BF9343_2818

5. Isomaltose 6-alpha-D-glucanohydrolase (rxn15233_c), EC 3.2.1.10
   Brachiose + H2O ⇌ beta-D-Glucose + ALPHA-D-GLUCOSE  (cytosol)
   Genes: parc:CI960_08345 or acm:AciX9_0202

6. maltose glucohydrolase (rxn32595_c), EC 3.2.1.20
   Maltose + H2O ⇌ 2 ALPHA-D-GLUCOSE  (cytosol)
   Genes: vbl:L21SP4_00780 or parc:CI960_00820 or parc:CI960_20635 or pdi:BDI_3129 or agi:FSB73_08380 or pdi:BDI_0535 or gwc:GWCH70_0704

7. R06088 (rxn28256_c), EC 3.2.1.20, 3.2.1.26, 3.2.1.48
   H2O + Sucrose ⇌ ALPHA-D-GLUCOSE + FRUCTOSE  (cytosol)
   Genes: vbl:L21SP4_00780 or parc:CI960_00820 or parc:CI960_20635 or kpj:N559_3834 or pdi:BDI_3129 or agi:FSB73_08380 or pdi:BDI_0535 or gwc:GWCH70_0704

8. Hexokinase (rxn38344_c), EC 2.7.1.1, 2.7.1.4
   FRUCTOSE + ATP ⇌ 6-O-phosphonato-beta-D-fructofuranose + ADP + H+  (cytosol)
   Genes: pdi:BDI_1250 or bme:BMEI1779 or parc:CI960_11660 or pdi:BDI_3374 or pdi:BDI_2901

9. UDP glucuronic epimerase (rxn38824_c), EC 5.1.3.6
   UDPglucuronate ⇌ UDPgalacturonate  (cytosol)
   Genes: deo:CAY53_10930 or bzg:C4H11_04410

10. R06228 (rxn38812_c), EC 3.1.3.12
   Trehalose 6-phosphate + H2O ⇌ TRHL + Phosphate  (cytosol)
   Genes: nod:FOH10_28950

11. Udp-Glucuronate Decarboxylase (rxn32978_c), EC 4.1.1.35
   H+ + UDPglucuronate → UDP-xylose + CO2  (cytosol)
   Genes: pdi:BDI_1050

12. Beta-Fructofuranosidase (rxn30018_c), EC 3.2.1.26
   6-Phosphosucrose + H2O ⇌ D-glucose-6-phosphate + D-Fructose  (cytosol)
   Genes: kpj:N559_3834

13. SUCROSE-SYNTHASE-RXN (rxn33446_c), EC 2.4.1.13
   UDP-glucose + D-Fructose ⇌ UDP + Sucrose  (cytosol)
   Genes: afi:Acife_1678

14. Ctp:Alpha-D-Glucose-1-Phosphate Cytidylyltransferase (rxn00702_c), EC 2.7.7.33
   CTP + Glucose-1-phosphate ⇌ CDP-glucose + PPi  (cytosol)
   Genes: parc:CI960_11245

Genes: pdi:BDI_1250, bme:BMEI1779, parc:CI960_11660, pdi:BDI_3374, pdi:BDI_2901, osp:Odosp_0296, parc:CI960_15645, pdi:BDI_0003, parc:CI960_07305, parc:CI960_00595, osp:Odosp_1467, dys:G7050_16085, pdi:BDI_3067, parc:CI960_13190, pdi:BDI_3104, bis:DXK01_002960, dori:FH5T_00890, pdi:BDI_1208, salh:HMF8227_00894, parc:CI960_18370, mfol:DXT68_14260, parc:CI960_21530, bvs:BARVI_10635, cja:CJA_1140, bfs:BF9343_2818, parc:CI960_08345, acm:AciX9_0202, deo:CAY53_10930, bzg:C4H11_04410, nod:FOH10_28950, vbl:L21SP4_00780, parc:CI960_00820, parc:CI960_20635, pdi:BDI_3129, agi:FSB73_08380, pdi:BDI_0535, gwc:GWCH70_0704, kpj:N559_3834, pdi:BDI_1050, afi:Acife_1678, parc:CI960_11245